Phosphatidylcholine/Phosphatidylethanolamine Biosynthesis PC(16:0/20:3(5Z,8Z,11Z)) | PE(16:0/20:3(5Z,8Z,11Z)) (SMP0100165, PW101192)

Organism: Caenorhabditis elegans
Category: Metabolite Pathway / Metabolic

Description
Phosphatidylcholines (PC) are a class of phospholipids that incorporate a phosphocholine headgroup into a diacylglycerol backbone. They are the most abundant phospholipid in eukaryotic cell membranes and has both structural and signalling roles. In eukaryotes, there exist two phosphatidylcholine biosynthesis pathways: the Kennedy pathway and the methylation pathway. The Kennedy pathway begins with the direct phosphorylation of free choline into phosphocholine followed by conversion into CDP-choline and subsequently phosphatidylcholine. It is the major synthesis route in animals. In the visualization, all enzymes that are dark green in colour are membrane-localized. The first reaction of the Kennedy pathway involves the cytosol-localized enzyme choline/ethanolamine kinase catalyzing the conversion of choline into phosphocholine. Second, choline-phosphate cytidylyltransferase, localized to the endoplasmic reticulum membrane, catalyzes the conversion of phosphocholine to CDP-choline. Last, choline/ethanolaminephosphotransferase catalyzes phosphatidylcholine biosynthesis from CDP-choline. It requires either magnesium or manganese ions as cofactors. A parallel Kennedy pathway forms phosphatidylethanolamine from ethanolamine. Phosphatidylethanolamines (PE) are a class of phospholipids that incorporate a phosphoric acid headgroup into a diacylglycerol backbone. They are the second most abundant phospholipid in eukaryotic cell membranes, and contrary to phosphatidylcholine, they are concentrated with phosphatidylserine in the cell membrane's inner leaflet. Phosphatidylethanolamine is also synthesized from phosphatidylserine at the mitochondrial inner membrane by phosphatidylserine decarboxylase. Phosphatidylserine, itself, is synthesized using a base-exchange reaction with phosphatidylcholine. This reaction is catalyzed by phosphatidylserine synthase which is located in the endoplasmic reticulum membrane.

Proteins
PhosphatidylSerine SYnthase (pssy-1, Q09643); Phosphocholine CYtidylylTransferase (pcyt-2.1, X5LPX5); Putative choline-phosphate cytidylyltransferase (pcyt-1, P49583); Phosphatidylserine decarboxylase proenzyme, mitochondrial (psd-1, Q10949); Choline/EthanolaminePhosphoTransferase (cept-1, G5EC09); Putative choline kinase B3 (ckb-3, P46560)

Metabolites
Adenosine diphosphate; Adenosine triphosphate; CDP-Choline; CDP-Ethanolamine; Carbon dioxide; Choline; Cytidine monophosphate; Cytidine triphosphate; DG(16:0/20:3(5Z,8Z,11Z)/0:0); Ethanolamine; Hydrogen Ion; L-Serine; O-Phosphoethanolamine; PC(16:0/20:3(5Z,8Z,11Z)); PE(16:0/20:3(5Z,8Z,11Z)); PS(16:0/20:3(5Z,8Z,11Z)); Phosphorylcholine; Pyrophosphate

Reactions
1. Ethanolamine + Adenosine triphosphate => Adenosine diphosphate + Hydrogen Ion + O-Phosphoethanolamine; enzyme: Putative choline kinase B3 (ckb-3); EC 2.7.1.82
2. Cytidine triphosphate + O-Phosphoethanolamine => CDP-Ethanolamine + Pyrophosphate; enzyme: Phosphocholine CYtidylylTransferase (pcyt-2.1); EC 2.7.7.14
3. CDP-Ethanolamine + DG(16:0/20:3(5Z,8Z,11Z)/0:0) => Cytidine monophosphate + PE(16:0/20:3(5Z,8Z,11Z)); enzyme: Choline/EthanolaminePhosphoTransferase (cept-1)
4. Transport: PE(16:0/20:3(5Z,8Z,11Z)) [Endoplasmic Reticulum Membrane] => PE(16:0/20:3(5Z,8Z,11Z)) [Mitochondrial Inner Membrane]
5. Transport: PS(16:0/20:3(5Z,8Z,11Z)) [Endoplasmic Reticulum Membrane] => PS(16:0/20:3(5Z,8Z,11Z)) [Mitochondrial Inner Membrane]
6. PS(16:0/20:3(5Z,8Z,11Z)) => PE(16:0/20:3(5Z,8Z,11Z)) + Carbon dioxide; enzyme: Phosphatidylserine decarboxylase proenzyme, mitochondrial (psd-1)
7. Choline + Adenosine triphosphate => Adenosine diphosphate + Phosphorylcholine; enzyme: Putative choline kinase B3 (ckb-3)
8. Cytidine triphosphate + Phosphorylcholine => CDP-Choline + Pyrophosphate; enzyme: Putative choline-phosphate cytidylyltransferase (pcyt-1); EC 2.7.7.15
9. CDP-Choline + DG(16:0/20:3(5Z,8Z,11Z)/0:0) => Cytidine monophosphate + Hydrogen Ion + PC(16:0/20:3(5Z,8Z,11Z)); enzyme: Choline/EthanolaminePhosphoTransferase (cept-1)
10. L-Serine + PC(16:0/20:3(5Z,8Z,11Z)) => Choline + PS(16:0/20:3(5Z,8Z,11Z)); enzyme: PhosphatidylSerine SYnthase (pssy-1); EC 2.7.8.-

References
PMID 28978773, PMID 26121959, PMID 9851916, PMID 12758145